One subsystem of NL_bin_18_pep (JianfengLiu1/Biohydrogen_GEMs_iMeta), a genome-scale metabolic model of an organism or community that the file does not name: 68 reactions and 35 genes.
The model file names no subsystems; reactions are grouped by the subsystem or pathway that their identifiers have in BiGG, VMH, KEGG or MetaCyc, so a group may be only a fragment of its pathway.

- AMP + ATP <=> 2 ADP in the cytosol. Adenylate kinase (EC 2.7.4.3), encoded by NL_bin_18_GM000939. Rhea 12973, 12974; KEGG R00127; MetaNetX MNXR95450.
- AMP + GTP <=> ADP + GDP in the cytosol. Adentylate kinase (GTP) (EC 2.7.4.10, 2.7.4.4), encoded by NL_bin_18_GM000939. Rhea 29863, 29864; MetaNetX MNXR95452.
- ATP + H2O + H+ => ITP + Ammonium in the cytosol. ATP amine hydrolysis (spontaneous) (EC 3.5.4.17, 3.5.4.18), spontaneous (no gene). Rhea 13037, 13038; KEGG R00088; MetaNetX MNXR96130.
- AMP + ITP <=> ADP + IDP in the cytosol. Adentylate kinase (ITP), encoded by NL_bin_18_GM000939. Rhea 29867, 29868; MetaNetX MNXR95453.
- H2O + ITP => H+ + IDP + Phosphate in the cytosol. Nucleoside-triphosphatase (ITP) (EC 3.6.1.5), encoded by NL_bin_18_GM000683. Rhea 28330, 28331; KEGG R00719; MetaNetX MNXR100892.
- H2O + ITP => H+ + IMP + Diphosphate in the cytosol. Nucleoside triphosphate pyrophosphorylase (itp) (EC 3.6.1.-, 3.6.1.8, 3.6.1.9), encoded by NL_bin_18_GM000461. Rhea 29399, 29400; KEGG R00720; MetaNetX MNXR102056.
- Cytidine + H2O + H+ => Ammonium + Uridine in the cytosol. Cytidine deaminase (EC 3.5.4.5), encoded by NL_bin_18_GM000856. Rhea 16069, 16070; KEGG R01878; MetaNetX MNXR97039.
- Phosphate + Uridine <=> Alpha-D-Ribose 1-phosphate + Uracil in the cytosol. Pyrimidine-nucleoside phosphorylase (uracil) (EC 2.4.2.2, 2.4.2.3), encoded by NL_bin_18_GM000194. Rhea 24388, 24389; KEGG R01876; MetaNetX MNXR103377.
- Adenosine + Phosphate <=> Adenine + Alpha-D-Ribose 1-phosphate in the cytosol. Purine-nucleoside phosphorylase (Adenosine) (EC 2.4.2.1), encoded by NL_bin_18_GM000206. Rhea 27642, 27643; KEGG R01561; MetaNetX MNXR103343.
- Adenine + 5-Phospho-alpha-D-ribose 1-diphosphate => AMP + Diphosphate in the cytosol. Adenine phosphoribosyltransferase (EC 2.4.2.7, 2.4.2.8), encoded by NL_bin_18_GM001408. Rhea 16609, 16610; KEGG R00190; MetaNetX MNXR95482.
- 5-Phospho-alpha-D-ribose 1-diphosphate + Uracil => Diphosphate + UMP in the cytosol. Uracil phosphoribosyltransferase (EC 2.4.2.9), encoded by NL_bin_18_GM000192 or NL_bin_18_GM001539. Rhea 13017, 13018; KEGG R00966; MetaNetX MNXR105142.
- ATP + UMP <=> ADP + UDP in the cytosol. UMP kinase (EC 2.7.4.14, 2.7.4.22, 2.7.4.4), encoded by NL_bin_18_GM000169 or NL_bin_18_GM001209. Rhea 24400, 24401; KEGG R00158; MetaNetX MNXR105118.
- ATP + Uridine => ADP + H+ + UMP in the cytosol. Uridine kinase  ATPUridine (EC 2.7.1.213, 2.7.1.48), encoded by NL_bin_18_GM001298. Rhea 16825, 16826; KEGG R00964; MetaNetX MNXR105162.
- GTP + Uridine => GDP + H+ + UMP in the cytosol. Uridine kinase (GTP:Uridine) (EC 2.7.1.48), encoded by NL_bin_18_GM001298. Rhea 27650, 27651; KEGG R00968; MetaNetX MNXR105163.
- Cytidine + GTP => CMP + GDP + H+ in the cytosol. Cytidine kinase (GTP) (EC 2.7.1.213, 2.7.1.48), encoded by NL_bin_18_GM001298. Rhea 28162, 28163; KEGG R00517; MetaNetX MNXR97042.
- ATP + CMP <=> ADP + CDP in the cytosol. Cytidylate kinase (CMP) (EC 2.7.4.14, 2.7.4.25), encoded by NL_bin_18_GM001209. Rhea 11600, 11601; KEGG R00512; MetaNetX MNXR97047.
- CDP + H2O => CMP + H+ + Phosphate in the cytosol. CDP phosphohydrolase (EC 3.6.1.5, 3.6.1.6), encoded by NL_bin_18_GM000130. KEGG R00514; MetaNetX MNXR96559.
- ATP + CDP <=> ADP + CTP in the cytosol. Nucleoside-diphosphate kinase (ATP:CDP) (EC 2.7.4.6), encoded by NL_bin_18_GM000368. Rhea 25237, 25238; KEGG R00570; MetaNetX MNXR101936.
- CTP + H2O => CDP + H+ + Phosphate in the cytosol. Nucleoside-triphosphatase (CTP) (EC 3.6.1.15, 3.6.1.5), encoded by NL_bin_18_GM000683. Rhea 29387, 29388; KEGG R00569; MetaNetX MNXR102045.
- CDP + H+ + Phosphoenolpyruvate => CTP + Pyruvate in the cytosol. Pyruvate kinase(4) (EC 2.7.1.40), encoded by NL_bin_18_GM001085. KEGG R00572; MetaNetX MNXR103373.
- CTP + H2O => CMP + H+ + Diphosphate in the cytosol. Nucleoside triphosphate pyrophosphorylase (ctp) (EC 3.6.1.65, 3.6.1.8, 3.6.1.9), encoded by NL_bin_18_GM000461. Rhea 27762, 27763; KEGG R00515; MetaNetX MNXR102053.
- CTP + Reduced thioredoxin => DCTP + H2O + Oxidized thioredoxin in the cytosol. Ribonucleoside triphosphate reductase  CTP (EC 1.17.4.2), encoded by NL_bin_18_GM000823. KEGG R02022; MetaNetX MNXR104076.
- DCTP + H2O + H+ => DUTP + Ammonium in the cytosol. DCTP deaminase (EC 3.5.4.13), encoded by NL_bin_18_GM001538. Rhea 22680, 22681; KEGG R02325; MetaNetX MNXR97201.
- DUTP + H2O => DUMP + H+ + Diphosphate in the cytosol. DUTP diphosphatase (EC 3.6.1.-, 3.6.1.23, 3.6.1.9), encoded by NL_bin_18_GM001121. Rhea 10248, 10249; KEGG R02100; MetaNetX MNXR97822.
- DUMP + 5,10-Methylenetetrahydrofolate => 7,8-Dihydrofolate + DTMP in the cytosol. Thymidylate synthase (EC 2.1.1.45), encoded by NL_bin_18_GM001172. Rhea 12104, 12105; KEGG R02101; MetaNetX MNXR104889.
- ATP + DTMP <=> ADP + DTDP in the cytosol. DTMP kinase (EC 2.7.4.12, 2.7.4.13, 2.7.4.9), encoded by NL_bin_18_GM001422. Rhea 13517, 13518; KEGG R02094; MetaNetX MNXR97804.
- ATP + DTDP <=> ADP + DTTP in the cytosol. Nucleoside-diphosphate kinase (ATP:dTDP) (EC 2.7.4.6), encoded by NL_bin_18_GM000368. Rhea 27682, 27683; KEGG R02093; MetaNetX MNXR101937.
- DTTP + H2O => DTMP + H+ + Diphosphate in the cytosol. Nucleoside triphosphate pyrophosphorylase (dttp) (EC 3.6.1.19, 3.6.1.9), encoded by NL_bin_18_GM000419 or NL_bin_18_GM000461. Rhea 28534, 28535; KEGG R11323; MetaNetX MNXR97809.
- ATP + DUMP <=> ADP + DUDP in the cytosol. Uridylate kinase (dUMP) (EC 2.7.4.13, 2.7.4.4, 2.7.4.9), encoded by NL_bin_18_GM000169. Rhea 30655, 30656; KEGG R02098; MetaNetX MNXR105160.
- ATP + DUDP <=> ADP + DUTP in the cytosol. Nucleoside-diphosphate kinase (ATP:dUDP) (EC 2.7.4.6), encoded by NL_bin_18_GM000368. Rhea 28582, 28583; KEGG R02331; MetaNetX MNXR101938.
- ATP + DCDP <=> ADP + DCTP in the cytosol. Nucleoside-diphosphate kinase (ATP:dCDP) (EC 2.7.4.6), encoded by NL_bin_18_GM000368. Rhea 27678, 27679; KEGG R02326; MetaNetX MNXR101939.
- DCTP + H2O => DCMP + H+ + Diphosphate in the cytosol. Nucleoside triphosphate pyrophosphorylase (dctp) (EC 3.6.1.12, 3.6.1.65, 3.6.1.9), encoded by NL_bin_18_GM000461. Rhea 22636, 22637; KEGG R01668; MetaNetX MNXR97203.
- ATP + DCMP <=> ADP + DCDP in the cytosol. Cytidylate kinase (dCMP) (EC 2.7.4.13, 2.7.4.14, 2.7.4.25), encoded by NL_bin_18_GM001209. Rhea 25094, 25095; KEGG R01665; MetaNetX MNXR97053.
- CDP + Reduced thioredoxin => DCDP + H2O + Oxidized thioredoxin in the cytosol. Ribonucleoside-diphosphate reductase (CDP) (EC 1.17.4.1), encoded by NL_bin_18_GM000595 or NL_bin_18_GM001346. KEGG R02024; MetaNetX MNXR104064.
- 2 GTP => Cyclic diguanosine monophosphate + 2 Diphosphate in the cytosol. Diguanylate cyclase, encoded by NL_bin_18_GM000532 or NL_bin_18_GM000842 or NL_bin_18_GM001118 or NL_bin_18_GM001459 or NL_bin_18_GM001487. MetaNetX MNXR97353.
- GTP => 3',5'-Cyclic GMP + Diphosphate in the cytosol. Guanylate cyclase (EC 4.6.1.1, 4.6.1.2), encoded by NL_bin_18_GM000313 or NL_bin_18_GM001105 or NL_bin_18_GM001118. Rhea 13665, 13666; KEGG R00434; MetaNetX MNXR100463.
- 3',5'-Cyclic GMP + H2O => GMP + H+ in the cytosol. 3',5'-cyclic-nucleotide phosphodiesterase (EC 3.1.4.17, 3.1.4.35), encoded by NL_bin_18_GM001487. Rhea 16957, 16958; KEGG R01234; MetaNetX MNXR100078.
- ATP + GMP <=> ADP + GDP in the cytosol. Guanylate kinase (GMP:ATP) (EC 2.7.4.8), encoded by NL_bin_18_GM000081. Rhea 20780, 20781; KEGG R00332; MetaNetX MNXR100144.
- Guanine + 5-Phospho-alpha-D-ribose 1-diphosphate => GMP + Diphosphate in the cytosol. Guanine phosphoribosyltransferase (EC 2.4.2.22, 2.4.2.7, 2.4.2.8), encoded by NL_bin_18_GM000013. Rhea 25424, 25425; KEGG R01229; MetaNetX MNXR100409.
- 5-Phosphoguanylyl(3->5)guanosine + H2O => 2 GMP + H+ in the cytosol. Linear diguanylate phosphodiesterase, no gene assigned. MetaNetX MNXR101036.
- GDP + H2O => GMP + H+ + Phosphate in the cytosol. Nucleoside diphosphatase  GDP (EC 3.6.1.42, 3.6.1.5, 3.6.1.6), encoded by NL_bin_18_GM000130. Rhea 22156, 22157; KEGG R00328; MetaNetX MNXR101928.
- H2O + UDP => H+ + Phosphate + UMP in the cytosol. Nucleoside diphosphatase  UDP (EC 3.1.3.2, 3.6.1.5, 3.6.1.6, 3.6.1.9), encoded by NL_bin_18_GM000130. KEGG R00155; MetaNetX MNXR101931.
- ATP + GDP <=> ADP + GTP in the cytosol. Nucleoside-diphosphate kinase (ATP:GDP) (EC 2.7.4.6), encoded by NL_bin_18_GM000368. Rhea 27686, 27687; KEGG R00330; MetaNetX MNXR96119.
- ATP + UDP <=> ADP + UTP in the cytosol. Nucleoside-diphosphate kinase (ATP:UDP) (EC 2.7.4.6), encoded by NL_bin_18_GM000368. Rhea 25098, 25099; KEGG R00156; MetaNetX MNXR101935.
- H2O + UTP => H+ + Diphosphate + UMP in the cytosol. Nucleoside triphosphate pyrophosphorylase (utp) (EC 3.6.1.8, 3.6.1.9), encoded by NL_bin_18_GM000419 or NL_bin_18_GM000461. Rhea 29395, 29396; KEGG R00662; MetaNetX MNXR102055.
- Reduced thioredoxin + UTP => DUTP + H2O + Oxidized thioredoxin in the cytosol. Ribonucleoside triphosphate reductase  UTP (EC 1.17.4.2), encoded by NL_bin_18_GM000823. KEGG R02023; MetaNetX MNXR104079.
- ATP + H+ + Nicotinate D-ribonucleotide <=> Deamino-NAD+ + Diphosphate in the cytosol. Nicotinate-nucleotide adenylyltransferase (EC 2.7.7.1, 2.7.7.18), encoded by NL_bin_18_GM001357. Rhea 22860, 22861; KEGG R03005; MetaNetX MNXR101978.
- GTP + H2O => GDP + H+ + Phosphate in the cytosol. Nucleoside-triphosphatase (GTP) (EC 3.6.1.15, 3.6.1.5, 3.6.5.1, 3.6.5.2, 3.6.5.3, 3.6.5.4, 3.6.5.5, 3.6.5.6), encoded by NL_bin_18_GM000683 or NL_bin_18_GM000921 or NL_bin_18_GM001023. Rhea 19669, 19670; KEGG R00335; MetaNetX MNXR102043.
- GTP + H2O => GMP + H+ + Diphosphate in the cytosol. Nucleoside triphosphate pyrophosphorylase (gtp) (EC 3.6.1.-, 3.6.1.8, 3.6.1.9), encoded by NL_bin_18_GM000461. Rhea 29391, 29392; KEGG R00426; MetaNetX MNXR102052.
- ATP + H2O => AMP + H+ + Diphosphate in the cytosol. Nucleoside triphosphate pyrophosphorylase (atp) (EC 3.6.1.8, 3.6.1.9), encoded by NL_bin_18_GM000461. Rhea 14245, 14246; KEGG R00087; MetaNetX MNXR102054.
- H+ + Phosphoenolpyruvate + UDP => Pyruvate + UTP in the cytosol. Pyruvate kinase(2) (EC 2.7.1.40), encoded by NL_bin_18_GM001085. KEGG R00659; MetaNetX MNXR103372.
- GDP + H+ + Phosphoenolpyruvate => GTP + Pyruvate in the cytosol. Pyruvate kinase(3) (EC 2.7.1.40), encoded by NL_bin_18_GM001085. Rhea 30295, 30296; KEGG R00430; MetaNetX MNXR100460.
- ADP + Reduced thioredoxin => DADP + H2O + Oxidized thioredoxin in the cytosol. Ribonucleoside-diphosphate reductase (ADP) (EC 1.17.4.1), encoded by NL_bin_18_GM000595 or NL_bin_18_GM001346. KEGG R02017; MetaNetX MNXR104060.
- ATP + DAMP <=> ADP + DADP in the cytosol. Deoxyadenylate kinase (EC 2.7.4.11, 2.7.4.13, 2.7.4.3), encoded by NL_bin_18_GM000939. Rhea 23100, 23101; KEGG R01547; MetaNetX MNXR96117.
- ATP + DADP <=> ADP + DATP in the cytosol. Nucleoside-diphosphate kinase (ATP:dADP) (EC 2.7.4.6), encoded by NL_bin_18_GM000368. Rhea 27674, 27675; KEGG R01137; MetaNetX MNXR101940.
- DATP + H2O + H+ => DITP(4-) + Ammonium in the cytosol. DATP amine hydrolysis (spontaneous), spontaneous (no gene). MetaNetX MNXR97174.
- DITP(4-) + H2O => DIMP C10H12N4O7P + H+ + Diphosphate in the cytosol. Nucleoside triphosphate pyrophosphorylase (ditp) (EC 3.6.1.-, 3.6.1.66), encoded by NL_bin_18_GM000461. Rhea 28342, 28343; KEGG R03531; MetaNetX MNXR102050.
- DIMP C10H12N4O7P + H2O => Deoxyinosine + Phosphate in the cytosol. 5'-nucleotidase (dIMP), no gene assigned. Rhea 29383, 29384; MetaNetX MNXR102031.
- Deoxyinosine + Phosphate <=> 2-Deoxy-D-ribose 1-phosphate + Hypoxanthine in the cytosol. Purine-nucleoside phosphorylase (Deoxyinosine) (EC 2.4.2.1, 2.4.2.4), no gene assigned. Rhea 27750, 27751; KEGG R02748; MetaNetX MNXR103348.
- Hypoxanthine + 5-Phospho-alpha-D-ribose 1-diphosphate => IMP + Diphosphate in the cytosol. Hypoxanthine phosphoribosyltransferase (Hypoxanthine) (EC 2.4.2.8), encoded by NL_bin_18_GM000013. Rhea 17973, 17974; KEGG R01132; MetaNetX MNXR100752.
- DATP + H2O => DAMP + H+ + Diphosphate in the cytosol. Nucleoside triphosphate pyrophosphorylase (datp) (EC 3.6.1.19, 3.6.1.9), encoded by NL_bin_18_GM000461. Rhea 28334, 28335; MetaNetX MNXR97173.
- GDP + Reduced thioredoxin => DGDP + H2O + Oxidized thioredoxin in the cytosol. Ribonucleoside-diphosphate reductase (GDP) (EC 1.17.4.1), encoded by NL_bin_18_GM000595 or NL_bin_18_GM001346. KEGG R02019; MetaNetX MNXR104062.
- ATP + DGMP <=> ADP + DGDP in the cytosol. Deoxyguanylate kinase (dGMP:ATP) (EC 2.7.4.12, 2.7.4.13, 2.7.4.8), encoded by NL_bin_18_GM000081. Rhea 12697, 12698; KEGG R02090; MetaNetX MNXR97320.
- ATP + DGDP <=> ADP + DGTP in the cytosol. Nucleoside-diphosphate kinase (ATP:dGDP) (EC 2.7.4.6), encoded by NL_bin_18_GM000368. Rhea 27690, 27691; KEGG R01857; MetaNetX MNXR96118.
- DGTP + H2O => DGMP + H+ + Diphosphate in the cytosol. Nucleoside triphosphate pyrophosphorylase (dgtp) (EC 3.6.1.-, 3.6.1.19, 3.6.1.9), encoded by NL_bin_18_GM000461. Rhea 28362, 28363; KEGG R01855; MetaNetX MNXR102049.
- Reduced thioredoxin + UDP => DUDP + H2O + Oxidized thioredoxin in the cytosol. Ribonucleoside-diphosphate reductase (UDP) (EC 1.17.4.1), encoded by NL_bin_18_GM000595 or NL_bin_18_GM001346. KEGG R02018; MetaNetX MNXR104066.
- ATP + Reduced thioredoxin => DATP + H2O + Oxidized thioredoxin in the cytosol. Ribonucleoside triphosphate reductase  ATP (EC 1.17.4.2), encoded by NL_bin_18_GM000823. KEGG R02014; MetaNetX MNXR104070.
- GTP + Reduced thioredoxin => DGTP + H2O + Oxidized thioredoxin in the cytosol. Ribonucleoside triphosphate reductase  GTP (EC 1.17.4.2), encoded by NL_bin_18_GM000823. KEGG R02020; MetaNetX MNXR104073.

Subsystem: Nucleotide Salvage Pathway